adenine and adenosine salvage V in an organism or community that the file does not name
Subsystem of UTI89 (PaulineGHG/aucomana), a genome-scale metabolic model of an organism or community that the file does not name. It holds 3 reactions and 3 genes.

1. adenosine deaminase
   adenosine + H+ + H2O -> inosine + ammonium  (cytosol)
   Genes: UTI89_C1811

2. inosine-guanosine kinase
   inosine + ATP -> H+ + IMP + ADP  (cytosol)
   Genes: UTI89_C0505

3. purine nucleoside phosphorylase
   adenosine + phosphate <-> adenine + α-D-ribose-1-phosphate  (cytosol)
   Genes: UTI89_C5155

Genes: UTI89_C1811, UTI89_C5155, UTI89_C0505